Fructose and mannose metabolism in Caulobacter crescentus NA1000
Subsystem of EMBL GEMs Caulobacter crescentus NA1000, a genome-scale metabolic model of Caulobacter crescentus NA1000. It holds 3 reactions and 3 genes.
The model file names no subsystems; reactions are grouped by the subsystem or pathway that their identifiers have in BiGG, VMH, KEGG or MetaCyc, so a group may be only a fragment of its pathway.

reaction | equation | compartment | EC | gene rule | PMID
FBA2: D Fructose 1 phosphate D glyceraldehyde 3 phosphate lyase | D-Fructose 1-phosphate ⇌ Dihydroxyacetone phosphate + D-Glyceraldehyde | cytosol | 4.1.2.13 | CCNA_03360 [YP_002518732_1] | -
MAN1PT: Mannose 1 phosphate guanylyltransferase | GTP + H+ + D-Mannose 1-phosphate → GDP-D-mannose + Diphosphate | cytosol | 2.7.7.13 | murU [YP_002519023_1] | -
SBTD_D2: D sorbitol dehydrogenase  D fructose producing | NAD+ + D-Sorbitol → D-Fructose + H+ + NADH | cytosol | 1.1.1.15 | CCNA_03181 [YP_002518554_1] | -

Genes: CCNA_03360, murU, CCNA_03181